Lactobacillus taiwanensis strain 103a (Tjmoutinho/Lactobacillus): Tyrosine metabolism
Organism: Lactobacillus taiwanensis
4 reactions and 5 genes.
The model file names no subsystems; reactions are grouped by the subsystem or pathway that their identifiers have in BiGG, VMH, KEGG or MetaCyc, so a group may be only a fragment of its pathway.

1. L-tyrosine carboxy-lyase (tyramine-forming) (rxn00529_c), EC 4.1.1.25, 4.1.1.28
   H+ + L-Tyrosine → CO2 + Tyramine  (cytosol)
   Genes: 508451_._26_._peg_._911

2. 3,4-Dihydroxy-L-phenylalanine carboxy-lyase (rxn01499_c), EC 4.1.1.25, 4.1.1.28
   H+ + L-Dopa ⇌ CO2 + Dopamine  (cytosol)
   Genes: 508451_._26_._peg_._911

3. 4-Hydroxyphenylpyruvate:oxygen oxidoreductase (decarboxylating) (rxn00033_c), EC 1.2.3.13
   O2 + 2 p-hydroxyphenylpyruvate ⇌ 2 CO2 + 2 4-Hydroxyphenylacetate  (cytosol)
   Genes: 508451_._26_._peg_._305

4. 3,4-Dihydroxyphenylethyleneglycol:NAD+ oxidoreductase (rxn03333_c), EC 1.1.1.1
   NAD + 3,4-Dihydroxyphenylethyleneglycol ⇌ NADH + H+ + 3,4-Dihydroxymandelaldehyde  (cytosol)
   Genes: 508451_._26_._peg_._1613 or 508451_._26_._peg_._466 or 508451_._26_._peg_._874